Transport in an organism or community that the file does not name (part 2 of 2)
Subsystem of SRR9221950.asm1 (Gibbons-Lab/2021_microbiome_course_data), a genome-scale metabolic model of an organism or community that the file does not name. It holds 182 reactions and 161 genes.
The model file names no subsystems; reactions are grouped by the subsystem or pathway that their identifiers have in BiGG, VMH, KEGG or MetaCyc, so a group may be only a fragment of its pathway.

reaction | equation | compartment | EC | gene rule | PMID
L-leucine transport in via sodium symport | L-Leucine [periplasm] + Sodium [periplasm] ⇌ L-Leucine [cytosol] + Sodium [cytosol] | several | - | k79_143_86 | -
L leucine reversible transport via proton symport | H+ [extracellular space] + L-Leucine [extracellular space] → H+ [cytosol] + L-Leucine [cytosol] | several | - | k79_143_86 | -
Laminoribiose transport via ABC-transporter | ATP [cytosol] + H2O [cytosol] + Laminaribiose [extracellular space] → ADP [cytosol] + H+ [cytosol] + Laminaribiose [cytosol] + Phosphate [cytosol] | several | - | k79_33_1 and k79_33_2 | -
MALTHPabc | ATP [cytosol] + H2O [cytosol] + Maltoheptaose [extracellular space] → ADP [cytosol] + H+ [cytosol] + Maltoheptaose [cytosol] + Phosphate [cytosol] | several | - | k79_142_34 and k79_14_3 | -
Maltohexaose transport via ABC system | ATP [cytosol] + H2O [cytosol] + Maltohexaose [extracellular space] → ADP [cytosol] + H+ [cytosol] + Maltohexaose [cytosol] + Phosphate [cytosol] | several | - | k79_14_3 and k79_33_1 and k79_33_2 | -
Maltotriose transport via ABC system | ATP [cytosol] + H2O [cytosol] + Maltotriose [extracellular space] → ADP [cytosol] + H+ [cytosol] + Maltotriose [cytosol] + Phosphate [cytosol] | several | 3.6.3 | k79_33_2 or (k79_33_1 and k79_33_2) or (k79_14_3 and k79_33_1 and k79_33_2) | -
Maltose transport via ABC system | ATP [cytosol] + H2O [cytosol] + Maltose [extracellular space] → ADP [cytosol] + H+ [cytosol] + Maltose [cytosol] + Phosphate [cytosol] | several | 3.6.3.19 | k79_14_3 or k79_33_2 or (k79_116_130 and k79_142_33) or (k79_142_33 and k79_142_34) or (k79_142_34 and k79_14_3) or (k79_33_1 and k79_33_2) or (k79_142_32 and k79_142_33 and k79_142_34 and k79_14_3) | -
Maltose transport via PEP:Pyr PTS | Maltose [extracellular space] + Phosphoenolpyruvate [cytosol] → Maltose 6'-phosphate [cytosol] + Pyruvate [cytosol] | several | - | (k79_128_19 and k79_128_20) or (k79_128_21 and k79_128_22) or (k79_128_19 and k79_128_21 and k79_128_22 and k79_144_74) | -
Malate HNa lactate antiporter | 2 H+ [extracellular space] + L-Lactate [cytosol] + L-Malate [extracellular space] + Sodium [cytosol] → 2 H+ [cytosol] + L-Lactate [extracellular space] + L-Malate [cytosol] + Sodium [extracellular space] | several | - | k79_16_98 | -
L malate reversible transport via proton symport | H+ [extracellular space] + L-Malate [extracellular space] → H+ [cytosol] + L-Malate [cytosol] | several | - | k79_108_70 | -
Mannobiose transport via ABC transporter | ATP [cytosol] + H2O [cytosol] + Mannobiose (beta-1,4) [extracellular space] → ADP [cytosol] + H+ [cytosol] + Mannobiose (beta-1,4) [cytosol] + Phosphate [cytosol] | several | - | k79_128_77 | -
Mannotriose transport via ABC transporter | ATP [cytosol] + H2O [cytosol] + Mannotriose (beta-1,4) [extracellular space] → ADP [cytosol] + H+ [cytosol] + Mannotriose (beta-1,4) [cytosol] + Phosphate [cytosol] | several | - | k79_128_77 | -
D-mannose transport via PEP:Pyr PTS | D-Mannose [extracellular space] + Phosphoenolpyruvate [cytosol] → D-Mannose 6-phosphate [cytosol] + Pyruvate [cytosol] | several | - | k79_136_16 or (k79_128_21 and k79_128_22) or (k79_81_7 and k79_94_3) or (k79_94_2 and k79_94_3) or (k79_94_2 and k79_94_4) or (k79_128_21 and k79_128_22 and k79_131_13) or (k79_128_21 and k79_128_22 and k79_94_2) or (k79_128_21 and k79_128_22 and k79_94_3) or (k79_94_2 and k79_94_3 and k79_94_4) or (k79_128_19 and k79_128_21 and k79_128_22 and k79_131_13) | -
Melibiose transport via ABC system (import) | ATP [cytosol] + H2O [cytosol] + Melibiose [extracellular space] → ADP [cytosol] + H+ [cytosol] + Melibiose [cytosol] + Phosphate [cytosol] | several | - | k79_33_1 and k79_33_2 | -
L-Methionine S-oxide transport via ABC system | ATP [cytosol] + H2O [cytosol] + L-Methionine Sulfoxide [extracellular space] → ADP [cytosol] + H+ [cytosol] + L-Methionine Sulfoxide [cytosol] + Phosphate [cytosol] | several | - | (k79_103_31 and k79_46_43) or (k79_46_42 and k79_46_43) | -
L-Methionine R-oxide transport via ABC system | ATP [cytosol] + H2O [cytosol] + L-methionine-R-sulfoxide [extracellular space] → ADP [cytosol] + H+ [cytosol] + L-methionine-R-sulfoxide [cytosol] + Phosphate [cytosol] | several | - | (k79_103_31 and k79_46_43) or (k79_46_42 and k79_46_43) | -
L methionine R oxide transport via ABC system | ATP [cytosol] + H2O [cytosol] + L methionine R oxide [extracellular space] → ADP [cytosol] + H+ [cytosol] + L methionine R oxide [cytosol] + Phosphate [cytosol] | several | - | (k79_118_10 and k79_118_11 and k79_56_9) or (k79_46_42 and k79_46_43 and k79_46_44) | -
L methionine S oxide transport via ABC system | ATP [cytosol] + H2O [cytosol] + L Methionine S oxide [extracellular space] → ADP [cytosol] + H+ [cytosol] + L Methionine S oxide [cytosol] + Phosphate [cytosol] | several | - | (k79_118_10 and k79_118_11 and k79_56_9) or (k79_46_42 and k79_46_43 and k79_46_44) | -
L-methionine transport via ABC system | ATP [cytosol] + H2O [cytosol] + L-Methionine [extracellular space] → ADP [cytosol] + H+ [cytosol] + L-Methionine [cytosol] + Phosphate [cytosol] | several | - | k79_103_30 or k79_118_10 or k79_143_35 or k79_14_6 or k79_56_9 or (k79_103_29 and k79_46_43) or (k79_103_30 and k79_103_31) or (k79_103_30 and k79_46_42) or (k79_103_29 and k79_103_30 and k79_103_31) or (k79_103_29 and k79_103_30 and k79_46_42) or (k79_103_29 and k79_103_31 and k79_46_43) or (k79_103_29 and k79_46_42 and k79_46_43) or (k79_118_10 and k79_118_11 and k79_56_9) or (k79_46_42 and k79_46_43 and k79_46_44) | -
Mannitol transport via PEP:Pyr PTS | D-Mannitol [extracellular space] + Phosphoenolpyruvate [cytosol] → D-Mannitol 1-phosphate [cytosol] + Pyruvate [cytosol] | several | - | k79_128_21 and k79_128_22 | -
Manganese transport via ABC system | ATP [cytosol] + H2O [cytosol] + Manganese [extracellular space] → ADP [cytosol] + H+ [cytosol] + Manganese [cytosol] + Phosphate [cytosol] | several | 3.6.3.35 | k79_116_10 or k79_116_161 or (k79_64_55 and k79_88_8) or (k79_88_5 and k79_88_8) or (k79_88_8 and k79_88_9) | -
Molybdate transport via ABC system | ATP [cytosol] + H2O [cytosol] + Molybdate [extracellular space] → ADP [cytosol] + H+ [cytosol] + Molybdate [cytosol] + Phosphate [cytosol] | several | 3.6.3.29 | k79_129_18 or k79_144_46 or k79_144_47 or k79_16_87 or k79_85_9 or (k79_129_18 and k79_144_46) or (k79_144_46 and k79_144_47) or (k79_144_46 and k79_85_9) or (k79_144_47 and k79_85_9) or (k79_129_18 and k79_144_46 and k79_144_47) or (k79_144_46 and k79_144_47 and k79_85_9) | -
Methanesulfonate transport via ABC system | ATP [cytosol] + H2O [cytosol] + Methanesulfonate [extracellular space] → ADP [cytosol] + H+ [cytosol] + Methanesulfonate [cytosol] + Phosphate [cytosol] | several | - | k79_54_118 | -
NADH: quinone oxidoreductas, NQR-type | 4 H+ [cytosol] + Sodium [cytosol] + NADH [cytosol] + Ubiquinone-8 [cytosol] → 3 H+ [periplasm] + Sodium [periplasm] + NAD+ [cytosol] + Ubiquinol-8 [cytosol] | several | - | k79_108_41 and k79_108_43 | -
Potassium/sodium symport system (periplasm) | Potassium [periplasm] + Sodium [periplasm] → Potassium [cytosol] + Sodium [cytosol] | several | - | k79_44_16 | -
Potassium transport via uniport (facilitated diffusion) | Potassium [extracellular space] ⇌ Potassium [cytosol] | several | - | k79_16_124 or k79_74_3 or k79_85_18 | -
Ammonium transport out via K+ antiport | Potassium [cytosol] + Ammonium [extracellular space] → Potassium [extracellular space] + Ammonium [cytosol] | several | - | k79_144_134 | -
Sodium proton antiporter (H:NA is 2) | 2 H+ [extracellular space] + Sodium [cytosol] → 2 H+ [cytosol] + Sodium [extracellular space] | several | - | k79_10_37 or (k79_10_37 and k79_16_98) | -
Ammonia ireversible transport (periplasm) | H+ [periplasm] + Ammonium [periplasm] → H+ [cytosol] + Ammonium [cytosol] | several | - | k79_144_134 | -
OXAt_1 | Oxalate [extracellular space] ⇌ Oxalate [cytosol] | several | - | - | -
Phosphate transport via ABC system | ATP [cytosol] + H2O [cytosol] + Phosphate [extracellular space] → ADP [cytosol] + H+ [cytosol] + 2 Phosphate [cytosol] | several | 3.6.3.27 | k79_115_1 or k79_71_10 or k79_71_11 or k79_71_12 or (k79_71_10 and k79_71_11) or (k79_71_10 and k79_71_11 and k79_71_12) or (k79_115_1 and k79_71_10 and k79_71_11 and k79_71_12) | -
Phosphate transport in/out via three Na+ symporter | 3 Sodium [extracellular space] + Phosphate [extracellular space] → 3 Sodium [cytosol] + Phosphate [cytosol] | several | - | k79_7_30 | -
Propanoyl phosphate transport (transport mechanism unknown - evidence from biolog data) | Propanoyl phosphate [extracellular space] ⇌ Propanoyl phosphate [cytosol] | several | - | - | -
Diphosphate transport in via ABC system | ATP [cytosol] + H2O [cytosol] + Diphosphate [extracellular space] → ADP [cytosol] + H+ [cytosol] + Phosphate [cytosol] + Diphosphate [cytosol] | several | - | k79_115_1 and k79_71_10 and k79_71_11 and k79_71_12 | -
Tripeptide Opp3 transport | ATP [cytosol] + H2O [cytosol] + Proline-histidine-glutamine tripeptide [extracellular space] → ADP [cytosol] + H+ [cytosol] + Phosphate [cytosol] + Proline-histidine-glutamine tripeptide [cytosol] | several | - | k79_64_41 and k79_64_43 and k79_79_11 and k79_79_8 and k79_79_9 | -
L-proline transport via ABC system | ATP [cytosol] + H2O [cytosol] + L-Proline [extracellular space] → ADP [cytosol] + H+ [cytosol] + Phosphate [cytosol] + L-Proline [cytosol] | several | - | k79_116_134 or k79_118_10 or k79_143_35 or k79_14_6 or k79_46_44 or k79_56_9 or k79_9_83 or (k79_103_30 and k79_88_8) | -
Putrescine transport via ABC system | ATP [cytosol] + H2O [cytosol] + Putrescine [extracellular space] → ADP [cytosol] + H+ [cytosol] + Phosphate [cytosol] + Putrescine [cytosol] | several | 3.6.3.31 | k79_116_88 or k79_60_11 or (k79_60_10 and k79_60_11) or (k79_60_10 and k79_60_11 and k79_60_8 and k79_60_9) | -
Riboflavin transport in via proton symport | H+ [extracellular space] + Riboflavin C17H20N4O6 [extracellular space] → H+ [cytosol] + Riboflavin C17H20N4O6 [cytosol] | several | - | k79_64_58 and k79_64_59 and k79_64_60 | -
L-Rhamnose transport (transport mechanism unknown - evidence from biolog data) | L-Rhamnose [extracellular space] ⇌ L-Rhamnose [cytosol] | several | - | - | -
L-rhamnose transport (ATP-dependent) | ATP [cytosol] + H2O [cytosol] + L-Rhamnose [extracellular space] → ADP [cytosol] + H+ [cytosol] + Phosphate [cytosol] + L-Rhamnose [cytosol] | several | - | k79_128_78 and k79_128_79 and k79_64_41 | -
Salicin transport via PEP:Pyr PTS | Phosphoenolpyruvate [cytosol] + Salicin [extracellular space] → Pyruvate [cytosol] + Salicin 6-phosphate [cytosol] | several | - | (k79_128_20 and k79_128_22) or (k79_128_21 and k79_128_22) or (k79_116_77 and k79_128_21 and k79_128_22) | -
Tripeptide transport | ATP [cytosol] + H2O [cytosol] + Serine-glutamine-glycine tripeptide [extracellular space] → ADP [cytosol] + H+ [cytosol] + Phosphate [cytosol] + Serine-glutamine-glycine tripeptide [cytosol] | several | - | k79_64_41 and k79_64_43 and k79_79_11 and k79_79_8 and k79_79_9 | -
L-serine transport via ABC system (periplasm) | ATP [cytosol] + H2O [cytosol] + L-Serine [periplasm] → ADP [cytosol] + H+ [cytosol] + Phosphate [cytosol] + L-Serine [cytosol] | several | - | k79_46_31 | -
Siderophore Mediated Iron Acquisition: Staphyloferrin A transport via ABC | ATP [cytosol] + H2O [cytosol] + Iron bound extracellular staphyloferrin B [extracellular space] → ADP [cytosol] + Fe2+ [cytosol] + H+ [cytosol] + Phosphate [cytosol] + Staphyloferrin B [cytosol] | several | - | k79_101_21 and k79_101_22 and k79_101_24 | -
STFRNBt | Staphyloferrin B [cytosol] → Staphyloferrin B [extracellular space] | several | - | - | -
Siderophore Mediated Iron Acquisition: Staphyloferrin B transport via ABC | ATP [cytosol] + H2O [cytosol] + Iron bound extracellular staphyloferrin A [extracellular space] → ADP [cytosol] + Fe2+ [cytosol] + H+ [cytosol] + Phosphate [cytosol] + Staphyloferrin A [cytosol] | several | - | k79_101_21 and k79_101_22 and k79_101_23 | -
Siderophore Mediated Iron Acquisition: Staphyloferrin A export | ATP [cytosol] + H2O [cytosol] + Staphyloferrin A [cytosol] → ADP [cytosol] + H+ [cytosol] + Phosphate [cytosol] + Staphyloferrin A [extracellular space] | several | - | k79_101_21 and k79_101_22 and k79_101_24 | -
Sulfate transport in via proton symport | H+ [extracellular space] + Sulfate [extracellular space] → H+ [cytosol] + Sulfate [cytosol] | several | - | k79_46_33 | -
Spermidine transport via ABC system | ATP [cytosol] + H2O [cytosol] + Spermidine [extracellular space] → ADP [cytosol] + H+ [cytosol] + Phosphate [cytosol] + Spermidine [cytosol] | several | 3.6.3.31 | k79_60_11 or k79_60_9 or (k79_60_10 and k79_60_11) or (k79_60_10 and k79_60_11 and k79_60_8 and k79_60_9) | -
Sucrose ABC transporter (periplasm) | ATP [cytosol] + H2O [cytosol] + Sucrose [periplasm] → ADP [cytosol] + H+ [cytosol] + Phosphate [cytosol] + Sucrose [cytosol] | several | - | k79_136_33 and k79_14_3 and k79_9_20 | -
Sucrose transport via PEP:Pyr PTS | Phosphoenolpyruvate [cytosol] + Sucrose [extracellular space] → Pyruvate [cytosol] + Sucrose 6-phosphate [cytosol] | several | - | k79_142_23 or (k79_128_21 and k79_128_22) or (k79_103_46 and k79_128_21 and k79_128_22) or (k79_116_77 and k79_128_21 and k79_128_22) or (k79_128_21 and k79_128_22 and k79_142_23) | -
Sulfate transport via ABC system | ATP [cytosol] + H2O [cytosol] + Sulfate [extracellular space] → ADP [cytosol] + H+ [cytosol] + Phosphate [cytosol] + Sulfate [cytosol] | several | 3.6.3.25 | k79_116_134 or k79_143_53 or k79_144_46 or k79_144_47 or k79_54_118 or k79_85_9 or (k79_144_46 and k79_144_47) or (k79_144_46 and k79_85_9) or (k79_144_47 and k79_85_9) or (k79_83_24 and k79_9_21) or (k79_144_46 and k79_144_47 and k79_85_9) | -
Sulfur diffusion | Sulfur [extracellular space] ⇌ Sulfur [cytosol] | several | - | none (spontaneous) | -
Tartrate/succinate antiporter | Succinate [cytosol] + L-tartrate [extracellular space] ⇌ Succinate [extracellular space] + L-tartrate [cytosol] | several | - | - | -
Taurine transport via ABC system | ATP [cytosol] + H2O [cytosol] + Taurine [extracellular space] → ADP [cytosol] + H+ [cytosol] + Phosphate [cytosol] + Taurine [cytosol] | several | 3.6.3.36 | k79_116_134 or k79_54_118 or k79_54_19 or k79_54_20 or (k79_116_134 and k79_54_20) | -
Thymidine transport in via proton symport | H+ [extracellular space] + Thymidine [extracellular space] → H+ [cytosol] + Thymidine [cytosol] | several | - | k79_143_58 | -
Thiamine transport via ABC system | ATP [cytosol] + H2O [cytosol] + Thiamin [extracellular space] → ADP [cytosol] + H+ [cytosol] + Phosphate [cytosol] + Thiamin [cytosol] | several | - | k79_60_2 or (k79_60_1 and k79_60_2) | -
Trehalose  transport via ABC system | ATP [cytosol] + H2O [cytosol] + Trehalose [extracellular space] → ADP [cytosol] + H+ [cytosol] + Phosphate [cytosol] + Trehalose [cytosol] | several | - | k79_33_2 or (k79_142_34 and k79_14_3) | -
Trehalose transport via PEP:Pyr PTS | Phosphoenolpyruvate [cytosol] + Trehalose [extracellular space] → Pyruvate [cytosol] + Alpha,alpha'-Trehalose 6-phosphate [cytosol] | several | 2.7.1.69 | (k79_128_19 and k79_143_94) or (k79_101_8 and k79_128_21 and k79_128_22) or (k79_128_21 and k79_128_22 and k79_142_23) | -
Thiosulfate transport via ABC system | ATP [cytosol] + H2O [cytosol] + Thiosulfate [extracellular space] → ADP [cytosol] + H+ [cytosol] + Phosphate [cytosol] + Thiosulfate [cytosol] | several | 3.6.3.25 | k79_116_134 or k79_144_46 or k79_144_47 or k79_85_9 or (k79_144_46 and k79_144_47) or (k79_144_46 and k79_85_9) or (k79_144_47 and k79_85_9) or (k79_144_46 and k79_144_47 and k79_85_9) | -
Urate permease | H+ [extracellular space] + Urate [extracellular space] → H+ [cytosol] + Urate [cytosol] | several | - | k79_9_38 | -
Uracil transport in via proton symport | H+ [extracellular space] + Uracil [extracellular space] → H+ [cytosol] + Uracil [cytosol] | several | - | k79_54_84 or k79_9_38 | -
L-valine transport via ABC system | ATP [cytosol] + H2O [cytosol] + L-Valine [extracellular space] → ADP [cytosol] + H+ [cytosol] + Phosphate [cytosol] + L-Valine [cytosol] | several | - | k79_118_10 or k79_143_35 or k79_14_6 or k79_56_9 or (k79_103_18 and k79_54_26) | -
L valine reversible transport via proton symport | H+ [extracellular space] + L-Valine [extracellular space] → H+ [cytosol] + L-Valine [cytosol] | several | - | k79_143_86 | -
Xanthine transport in via proton symport | H+ [extracellular space] + Xanthine [extracellular space] → H+ [cytosol] + Xanthine [cytosol] | several | - | k79_9_38 | -
Xylotriose ABC transport | ATP [cytosol] + H2O [cytosol] + Xylotriose [extracellular space] → ADP [cytosol] + H+ [cytosol] + Phosphate [cytosol] + Xylotriose [cytosol] | several | - | k79_16_35 and k79_64_41 | -
Oligo-xylan ABC transport | ATP [cytosol] + H2O [cytosol] + Xylan (4 backbone units, 1 glcur side chain) [extracellular space] → ADP [cytosol] + H+ [cytosol] + Phosphate [cytosol] + Xylan (4 backbone units, 1 glcur side chain) [cytosol] | several | - | (k79_16_35 and k79_64_41) or (k79_128_76 and k79_128_77 and k79_128_78 and k79_128_79) | -
Xylobiose ABC transport | ATP [cytosol] + H2O [cytosol] + Xylobiose [extracellular space] → ADP [cytosol] + H+ [cytosol] + Phosphate [cytosol] + Xylobiose [cytosol] | several | - | k79_16_35 and k79_64_41 | -
D-xylose transport via ABC system | ATP [cytosol] + H2O [cytosol] + D-Xylose [extracellular space] → ADP [cytosol] + H+ [cytosol] + Phosphate [cytosol] + D-Xylose [cytosol] | several | - | k79_29_34 or (k79_16_35 and k79_64_41) or (k79_128_76 and k79_128_77 and k79_128_78 and k79_128_79) | -
D-xylose transport in via proton symport | H+ [extracellular space] + D-Xylose [extracellular space] → H+ [cytosol] + D-Xylose [cytosol] | several | - | k79_116_131 | -
Zinc transport via ABC system | ATP [cytosol] + H2O [cytosol] + Zinc [extracellular space] → ADP [cytosol] + H+ [cytosol] + Phosphate [cytosol] + Zinc [cytosol] | several | 3.6.3.5 | k79_116_107 or k79_128_77 or k79_144_129 or k79_88_8 or (k79_88_32 and k79_88_5) or (k79_88_5 and k79_88_8) or (k79_88_8 and k79_88_9) | -
Facilitated diffusion | Folate [extracellular space] → Folate [cytosol] | several | - | k79_64_58 and k79_64_59 and k79_64_60 | -
Acetoin transport via ABC system | R Acetoin [extracellular space] + ATP [cytosol] + H2O [cytosol] → R Acetoin [cytosol] + ADP [cytosol] + H+ [cytosol] + Phosphate [cytosol] | several | - | k79_143_80 or (k79_54_26 and k79_7_19 and k79_7_20) | -
Acetoin efflux  via ABC system | R Acetoin [cytosol] + ATP [cytosol] + H2O [cytosol] → R Acetoin [extracellular space] + ADP [cytosol] + H+ [cytosol] + Phosphate [cytosol] | several | - | k79_54_26 and k79_7_19 and k79_7_20 | -
Choline transport via ABC system | ATP [cytosol] + Choline [extracellular space] + H2O [cytosol] → ADP [cytosol] + Choline [cytosol] + H+ [cytosol] + Phosphate [cytosol] | several | - | k79_116_134 or k79_54_118 or k79_64_60 or k79_7_23 or (k79_116_134 and k79_23_2) | -
T00114b | ATP [cytosol] + Choline [cytosol] + H2O [cytosol] → ADP [cytosol] + Choline [extracellular space] + H+ [cytosol] + Phosphate [cytosol] | several | - | - | -
Cobalt (Co+2) transport via diffusion (extracellular to cytoplasm) | Co2+ [cytosol] ⇌ Co2+ [extracellular space] | several | - | k79_108_65 or k79_143_44 or k79_144_80 | -
Cobalt transport via ABC system | ATP [cytosol] + Co2+ [extracellular space] + H2O [cytosol] → ADP [cytosol] + Co2+ [cytosol] + H+ [cytosol] + Phosphate [cytosol] | several | - | k79_128_77 or k79_60_2 or k79_64_59 or k79_64_60 or (k79_64_58 and k79_64_59 and k79_64_60) | -
Copper transport via ABC system | ATP [cytosol] + Copper [extracellular space] + H2O [cytosol] → ADP [cytosol] + Copper [cytosol] + H+ [cytosol] + Phosphate [cytosol] | several | 3.6.3.4 | k79_116_91 | -
Copper export via ATPase | ATP [cytosol] + Copper [cytosol] + H2O [cytosol] → ADP [cytosol] + Copper [extracellular space] + H+ [cytosol] + Phosphate [cytosol] | several | 3.6.3.4 | k79_116_91 | -
D-methionine transport via ABC system | ATP [cytosol] + H2O [cytosol] + D-Methionine [extracellular space] → ADP [cytosol] + H+ [cytosol] + D-Methionine [cytosol] + Phosphate [cytosol] | several | - | (k79_103_29 and k79_46_43) or (k79_103_29 and k79_103_30 and k79_103_31) or (k79_103_29 and k79_103_30 and k79_46_42) or (k79_118_10 and k79_118_11 and k79_56_9) or (k79_46_42 and k79_46_43 and k79_46_44) | -
Methionine antiporter | H+ [extracellular space] + D-Methionine [cytosol] → H+ [cytosol] + D-Methionine [extracellular space] | several | - | k79_41_43 | -
Magnesium transport via ABC system | ATP [cytosol] + H2O [cytosol] + Magnesium [extracellular space] → ADP [cytosol] + H+ [cytosol] + Magnesium [cytosol] + Phosphate [cytosol] | several | 3.6.3.2 | k79_108_65 | -
Magnesium transport in/out via permease (no H+) | Magnesium [cytosol] ⇌ Magnesium [extracellular space] | several | - | k79_108_65 or k79_116_5 or k79_143_44 or k79_143_8 or k79_144_80 | -
Nickel transport via ABC system | ATP [cytosol] + H2O [cytosol] + Nickel [extracellular space] → ADP [cytosol] + H+ [cytosol] + Nickel [cytosol] + Phosphate [cytosol] | several | 3.6.3.24 | k79_103_29 or k79_128_77 or (k79_128_75 and k79_64_41) or (k79_128_79 and k79_79_12) | -
Nickel transport in/out via permease(noH+) | Nickel [cytosol] ⇌ Nickel [extracellular space] | several | - | - | -
D-ribose transport via ABC system | ATP [cytosol] + H2O [cytosol] + D-Ribose [extracellular space] → ADP [cytosol] + H+ [cytosol] + Phosphate [cytosol] + D-Ribose [cytosol] | several | 3.6.3.17 | k79_29_34 or k79_46_31 or (k79_116_130 and k79_142_33) or (k79_142_34 and k79_14_3) or (k79_142_32 and k79_142_33 and k79_142_34 and k79_14_3) | -
D ribose transport out via ABC system | ATP [cytosol] + H2O [cytosol] + D-Ribose [cytosol] → ADP [cytosol] + H+ [cytosol] + Phosphate [cytosol] + D-Ribose [extracellular space] | several | - | k79_29_34 | -